One carbon pool by folate in Staphylococcus lugdunensis (strain HKU09-01)
Subsystem of Path2Models BMID000000141211, a genome-scale metabolic model of Staphylococcus lugdunensis (strain HKU09-01). It holds 27 reactions and 21 genes.
The model assigns no subsystems; reactions are grouped by the KEGG pathway of their KEGG reaction, so a group may be only a fragment of its pathway. Arrows are two-way because the pipeline did not curate directions.

1. 5,10-Methylenetetrahydrofolate:dUMP C-methyltransferase (MNXR5095_i), EC 2.1.1.45
   (6R)-5,10-methylenetetrahydrofolate + dUMP <-> dTMP + dihydrofolate(2-)  (intracellular)
   Genes: SLGD_01520 or MetaCyc_GHG4_1517_MONOMER
   KEGG R02101

2. 5,6,7,8-tetrahydrofolate:NAD+ oxidoreductase (MNXR14705_i), EC 1.5.1.3
   H(+) + NADH(2-) + dihydrofolate(2-) <-> (6S)-5,6,7,8-tetrahydrofolate + NAD(+)  (intracellular)
   Genes: SLGD_01519
   KEGG R00936

3. dihydrofolate:NAD+ oxidoreductase (MNXR14999_i), EC 1.5.1.3
   H(+) + NADH(2-) + folate <-> dihydrofolate(2-) + NAD(+)  (intracellular)
   Genes: SLGD_01519
   KEGG R02235

4. 5,6,7,8-tetrahydrofolate:NADP+ oxidoreductase (MNXR1561_i), EC 1.5.1.3
   H(+) + dihydrofolate(2-) + NADPH <-> NADP(+) + (6S)-5,6,7,8-tetrahydrofolate  (intracellular)
   Genes: SLGD_01519 or MetaCyc_GHG4_1516_MONOMER
   KEGG R00939

5. dihydrofolate:NADP+ oxidoreductase (MNXR2269_i), EC 1.5.1.3
   H(+) + NADPH + folate <-> dihydrofolate(2-) + NADP(+)  (intracellular)
   Genes: SLGD_01519
   KEGG R02236

6. 5,10-methylenetetrahydrofolate:NADP+ oxidoreductase (MNXR3642_i), EC 1.5.1.5
   (6R)-5,10-methylenetetrahydrofolate + NADP(+) <-> (6R)-5,10-methenyltetrahydrofolate + NADPH  (intracellular)
   Genes: SLGD_01811 or MetaCyc_GHG4_1808_MONOMER
   KEGG R01220

7. R04326 (MNXR15637_i), EC 2.1.2.2
   H2O + N(1)-(5-phospho-D-ribosyl)glycinamide(1-) + (6R)-5,10-methenyltetrahydrofolate <-> 2 H(+) + N(2)-formyl-N(1)-(5-phospho-D-ribosyl)glycinamide(2-) + (6S)-5,6,7,8-tetrahydrofolate  (intracellular)
   Genes: SLGD_01802
   KEGG R04326

8. 10-Formyltetrahydrofolate:5'-phosphoribosylglycinamide formyltransferase (MNXR2551_i), EC 2.1.2.2
   H(+) + N(2)-formyl-N(1)-(5-phospho-D-ribosyl)glycinamide(2-) + (6S)-5,6,7,8-tetrahydrofolate <-> 10-formyltetrahydrofolate(2-) + N(1)-(5-phospho-D-ribosyl)glycinamide(1-)  (intracellular)
   Genes: SLGD_01802 or SLGD_01200 or SLGD_01801 or MetaCyc_GHG4_1799_MONOMER
   KEGG R04325

9. 10-Formyltetrahydrofolate:5'-phosphoribosyl-5-amino-4-imidazolecarboxamide formyltransferase (MNXR588_i), EC 2.1.2.3
   10-formyltetrahydrofolate(2-) + 5-amino-1-(5-phospho-D-ribosyl)imidazole-4-carboxamide(2-) <-> 5-formamido-1-(5-phospho-D-ribosyl)imidazole-4-carboxamide(2-) + (6S)-5,6,7,8-tetrahydrofolate  (intracellular)
   Genes: SLGD_01801 or SLGD_01200 or SLGD_01802 or MetaCyc_GHG4_1798_MONOMER
   KEGG R04560

10. 5,10-Methylenetetrahydrofolate:glycine hydroxymethyltransferase (MNXR2619_i), EC 2.1.2.1
   (6R)-5,10-methylenetetrahydrofolate + H2O + glycine <-> L-serine + (6S)-5,6,7,8-tetrahydrofolate  (intracellular)
   Genes: SLGD_00911 or SLGD_01378 or MetaCyc_GHG4_910_MONOMER
   KEGG R00945

11. S-aminomethyldihydrolipoylprotein:(6S)-tetrahydrofolate aminomethyltransferase (ammonia-forming) (MNXR55550_i), EC 2.1.2.10
   NH4(+) + dihydrolipoylprotein + (6R)-5,10-methylenetetrahydrofolate <-> (6S)-5,6,7,8-tetrahydrofolate + S(8)-aminomethyldihydrolipoylprotein  (intracellular)
   Genes: SLGD_01378 or SLGD_00911
   KEGG R04125

12. 10-Formyltetrahydrofolate:L-methionyl-tRNA N-formyltransferase (MNXR55425_i), EC 2.1.2.9
   (6S)-5,6,7,8-tetrahydrofolate + N-formylmethionyl-tRNA(fMet) <-> 10-formyltetrahydrofolate(2-) + Met-tRNA(Met)  (intracellular)
   Genes: SLGD_01690
   KEGG R03940

13. 5,10-Methenyltetrahydrofolate 5-hydrolase (decyclizing) (MNXR3641_i), EC 3.5.4.9, 6.3.4.3
   H2O + (6R)-5,10-methenyltetrahydrofolate <-> H(+) + 10-formyltetrahydrofolate(2-)  (intracellular)
   Genes: SLGD_01811 or MetaCyc_GHG4_1808_MONOMER
   KEGG R01655

14. Formate:tetrahydrofolate ligase (ADP-forming) (MNXR2319_i), EC 3.5.4.9, 6.3.4.3
   ATP + formate + (6S)-5,6,7,8-tetrahydrofolate <-> 10-formyltetrahydrofolate(2-) + ADP + phosphate  (intracellular)
   Genes: SLGD_01200 or SLGD_01801 or SLGD_01802 or MetaCyc_GHG4_1197_MONOMER
   KEGG R00943

15. 10-Formyltetrahydrofolate amidohydrolase (MNXR2317_i), EC 3.5.1.10
   H2O + 10-formyltetrahydrofolate(2-) <-> H(+) + formate + (6S)-5,6,7,8-tetrahydrofolate  (intracellular)
   KEGG R00944

16. 5,6,7,8-tetrahydrofolate:NAD+ oxidoreductase (MNXR14706_i), EC 1.5.1.3
   2 H(+) + 2 NADH(2-) + folate <-> (6S)-5,6,7,8-tetrahydrofolate + 2 NAD(+)  (intracellular)
   Genes: SLGD_01519
   KEGG R00937

17. 5,10-methylenetetrahydrofolate:NAD+ oxidoreductase (MNXR3643_i), EC 1.5.1.15, 1.5.1.5
   (6R)-5,10-methylenetetrahydrofolate + NAD(+) <-> NADH(2-) + (6R)-5,10-methenyltetrahydrofolate  (intracellular)
   Genes: SLGD_01811 or MetaCyc_GHG4_1808_MONOMER
   KEGG R01218

18. 5-Formyltetrahydrofolate cyclo-ligase (ADP-forming) (MNXR55443_i), EC 6.3.3.2
   H(+) + ATP + 5-Formyltetrahydrofolate <-> H(+) + (6R)-5,10-methenyltetrahydrofolate + ADP + phosphate  (intracellular)
   Genes: SLGD_01365
   KEGG R02301

19. S-Aminomethyldihydrolipoylprotein:(6S)-tetrahydrofolate aminomethyltransferase (ammonia-forming) (MNXR55428_i), EC 2.1.2.10
   H2O + (6R)-5,10-methenyltetrahydrofolate <-> H(+) + 5-Formyltetrahydrofolate  (intracellular)
   Genes: SLGD_01378
   KEGG R02300

20. 5-Formiminotetrahydrofolate ammonia-lyase (cyclizing) (MNXR2315_i), EC 4.3.1.4
   2 H(+) + 5-formimidoyltetrahydrofolate(2-) <-> NH4(+) + (6R)-5,10-methenyltetrahydrofolate  (intracellular)
   KEGG R02302

21. 5-methyltetrahydrofolate:NAD+ oxidoreductase (MNXR3644_i), EC 1.5.1.20
   H(+) + NADH(2-) + (6R)-5,10-methylenetetrahydrofolate <-> 5-methyltetrahydrofolate(2-) + NAD(+)  (intracellular)
   Genes: MetaCyc_GHG4_2498_MONOMER
   KEGG R07168

22. 5-Methyltetrahydrofolate:L-homocysteine S-methyltransferase (MNXR3495_i), EC 2.1.1.13, 2.1.1.14
   L-methionine zwitterion + (6S)-5,6,7,8-tetrahydrofolate <-> homocysteine zwitterion + 5-methyltetrahydrofolate(2-)  (intracellular)
   Genes: SLGD_02502 or SLGD_02503
   KEGG R00946

23. Trimethylsulfonium:tetrahydrofolate N-methyltransferase (MNXR15078_i), EC 2.1.1.19
   H(+) + 5-methyltetrahydrofolate(2-) + dimethyl sulfide <-> trimethylsulfonium + (6S)-5,6,7,8-tetrahydrofolate  (intracellular)
   KEGG R02573

24. 5,6,7,8-tetrahydrofolate:NADP+ oxidoreductase (MNXR14707_i), EC 1.5.1.3
   2 H(+) + 2 NADPH + folate <-> 2 NADP(+) + (6S)-5,6,7,8-tetrahydrofolate  (intracellular)
   Genes: SLGD_01519
   KEGG R00940

25. 5,10-Methylenetetrahydrofolate:D-alanine 2-hydroxymethyltransferase (MNXR14750_i), EC 2.1.2.7
   D-alanine zwitterion + (6R)-5,10-methylenetetrahydrofolate + H2O <-> 2-methylserine zwitterion + (6S)-5,6,7,8-tetrahydrofolate  (intracellular)
   Genes: SLGD_00911 or SLGD_01378
   KEGG R01225

26. 5-Formiminotetrahydrofolate:glycine N-formiminotransferase (MNXR6198_i), EC 2.1.2.4
   glycine + 5-formimidoyltetrahydrofolate(2-) <-> N-formimidoylglycine zwitterion + (6S)-5,6,7,8-tetrahydrofolate  (intracellular)
   Genes: MetaCyc_GHG4_509_MONOMER
   KEGG R02729

27. 5-methyltetrahydrofolate:ferredoxin oxidoreductase (MNXR8683_i), EC 1.5.7.1
   2 H(+) + 2 reduced ferredoxin + (6R)-5,10-methylenetetrahydrofolate <-> 2 oxidized ferredoxin + 5-methyltetrahydrofolate(2-)  (intracellular)
   KEGG R01217

Genes: SLGD_01802, SLGD_01200, SLGD_01801, MetaCyc_GHG4_1799_MONOMER, MetaCyc_GHG4_1798_MONOMER, SLGD_01520, MetaCyc_GHG4_1517_MONOMER, SLGD_00911, SLGD_01378, MetaCyc_GHG4_910_MONOMER, SLGD_01519, MetaCyc_GHG4_1516_MONOMER, SLGD_01811, MetaCyc_GHG4_1808_MONOMER, SLGD_01365, SLGD_01690, MetaCyc_GHG4_1197_MONOMER, SLGD_02502, SLGD_02503, MetaCyc_GHG4_509_MONOMER, MetaCyc_GHG4_2498_MONOMER